Aminobenzoate degradation in Lactiplantibacillus plantarum
Subsystem of Lactobacillus plantarum strain Lp1612 (Tjmoutinho/Lactobacillus), a genome-scale metabolic model of Lactiplantibacillus plantarum. It holds 3 reactions and 2 genes.
The model file names no subsystems; reactions are grouped by the subsystem or pathway that their identifiers have in BiGG, VMH, KEGG or MetaCyc, so a group may be only a fragment of its pathway.

1. Acylamide aminohydrolase, EC 3.5.1.4
   H2O + Benzamide → NH3 + Benzoate  (cytosol)
   Genes: 1590_._181_._peg_._92

2. rxn03721, EC 3.1.8.1
   H2O + DNTP ⇌ H+ + PNP + DETP  (cytosol)
   Genes: 1590_._181_._peg_._2622

3. rxn03837, EC 3.1.8.1
   H2O + Paraoxon ⇌ H+ + PNP + Diethylphosphoric acid  (cytosol)
   Genes: 1590_._181_._peg_._2622